One subsystem of Lactobacillus plantarum strain BDGP2 (Tjmoutinho/Lactobacillus), a genome-scale metabolic model of Lactiplantibacillus plantarum: 3 reactions and 3 genes.
The model file names no subsystems; reactions are grouped by the subsystem or pathway that their identifiers have in BiGG, VMH, KEGG or MetaCyc, so a group may be only a fragment of its pathway.

1. glutamate racemase, EC 5.1.1.3
   L-Glutamate ⇌ D-Glutamate  (cytosol)
   Genes: 1590_._549_._peg_._462 or 1590_._549_._peg_._542

2. UDP-N-acetylmuramoyl-L-alanine:D-glutamate ligase(ADP-forming), EC 6.3.2.9
   ATP + D-Glutamate + UDP-N-acetylmuramoyl-L-alanine → ADP + Phosphate + H+ + UDP-N-acetylmuramoyl-L-alanyl-D-glutamate  (cytosol)
   Genes: 1590_._549_._peg_._527

3. UDP-N-acetylmuramate:L-alanine ligase (ADP-forming), EC 6.3.2.8
   ATP + L-Alanine + UDP-MurNAc → ADP + Phosphate + H+ + UDP-N-acetylmuramoyl-L-alanine  (cytosol)

Subsystem: D-Glutamine and D-glutamate metabolism